Pathway: Alanine, aspartate and glutamate metabolism - Staphylococcus aureus subsp. aureus ST228/15532 (MRSA)
KEGG pathway sauk00250
Organism: Staphylococcus aureus subsp. aureus ST228/15532 (MRSA) (Prokaryotes > Bacteria > Bacilli > Staphylococcus)
Genes are placed on KEGG's reference pathway by orthology. The organism may not use every step.
Class: Metabolism > Amino acid metabolism

Reactions
* 4-Aminobutanoate <=> Succinate semialdehyde. 4-Aminobutanoate + 2-Oxoglutarate <=> Succinate semialdehyde + L-Glutamate (R01648, EC 2.6.1.19). Catalysed by 4-aminobutyrate aminotransferase: SAI3T3_1019450.
* L-Glutamate <=> Ammonia + 2-Oxoglutarate. L-Glutamate + NAD+ + H2O <=> 2-Oxoglutarate + Ammonia + NADH + H+ (R00243, EC 1.4.1.2). Catalysed by glutamate dehydrogenase: gudB (SAI3T3_1006700).
* L-Glutamate <=> Ammonia + 2-Oxoglutarate. L-Glutamate + NADP+ + H2O <=> 2-Oxoglutarate + Ammonia + NADPH + H+ (R00248, EC 1.4.1.13). Catalysed by glutamate synthase (NADPH) large chain: gltB (SAI3T3_1003450); glutamate synthase (NADPH) small chain: gltD (SAI3T3_1003460).
* L-Glutamine + 2-Oxoglutarate => L-Glutamate. 2 L-Glutamate + NADP+ <=> L-Glutamine + 2-Oxoglutarate + NADPH + H+ (R00114, EC 1.4.1.13). Catalysed by glutamate synthase (NADPH) large chain: gltB; glutamate synthase (NADPH) small chain: gltD.
* L-Glutamate => L-Glutamine. ATP + L-Glutamate + Ammonia <=> ADP + Orthophosphate + L-Glutamine (R00253, EC 6.3.1.2). Catalysed by glutamine synthetase: glnA (SAI3T3_1009440).
* L-Glutamine => Ammonia + L-Glutamate. L-Glutamine + H2O <=> L-Glutamate + Ammonia (R00256, EC 3.5.1.2, 6.3.5.5). Catalysed by carbamoyl-phosphate synthase large subunit: carB (SAI3T3_1008570); carbamoyl-phosphate synthase small subunit: pyrAA (SAI3T3_1008560); phosphoribosylformylglycinamidine synthase subunit PurQ / glutaminase: purQ (SAI3T3_1007570).
* L-Glutamine => Carbamoyl phosphate. 2 ATP + L-Glutamine + HCO3- + H2O <=> 2 ADP + Orthophosphate + L-Glutamate + Carbamoyl phosphate (R00575, EC 6.3.5.5). Catalysed by carbamoyl-phosphate synthase large subunit: carB; carbamoyl-phosphate synthase small subunit: pyrAA.
* 2-Oxoglutaramate => 2-Oxoglutarate. 2-Oxoglutaramate + H2O <=> 2-Oxoglutarate + Ammonia (R00269, EC 3.5.1.3). Catalysed by omega-amidase: SAI3T3_1014930.
* L-Glutamine => D-Glucosamine 6-phosphate. L-Glutamine + D-Fructose 6-phosphate <=> L-Glutamate + D-Glucosamine 6-phosphate (R00768, EC 2.6.1.16). Catalysed by glutamine---fructose-6-phosphate transaminase (isomerizing): glmS (SAI3T3_1015910).
* L-Glutamine => 5-Phosphoribosylamine. 5-Phosphoribosylamine + Diphosphate + L-Glutamate <=> L-Glutamine + 5-Phospho-alpha-D-ribose 1-diphosphate + H2O (R01072, EC 2.4.2.14). Catalysed by amidophosphoribosyltransferase: SAI3T3_1007590.
* (S)-1-Pyrroline-5-carboxylate <=> L-Glutamate. (S)-1-Pyrroline-5-carboxylate + NAD+ + 2 H2O <=> L-Glutamate + NADH + H+ (R00707, EC 1.2.1.88). Catalysed by 1-pyrroline-5-carboxylate dehydrogenase: rocA (SAI3T3_1019010).
* (S)-1-Pyrroline-5-carboxylate <=> L-Glutamate. (S)-1-Pyrroline-5-carboxylate + NADP+ + 2 H2O <=> L-Glutamate + NADPH + H+ (R00708, EC 1.2.1.88). Catalysed by 1-pyrroline-5-carboxylate dehydrogenase: rocA.
* Pyruvate => L-Alanine. L-Alanine + NAD+ + H2O <=> Pyruvate + Ammonia + NADH + H+ (R00396, EC 1.4.1.1). Catalysed by alanine dehydrogenase: ald2 (SAI3T3_1010400), ald (SAI3T3_1012470).
* 2-Oxosuccinamate => Oxaloacetate. 2-Oxosuccinamate + H2O <=> Oxaloacetate + Ammonia (R00348, EC 3.5.1.3). Catalysed by omega-amidase: SAI3T3_1014930.
* L-Asparagine => L-Aspartate. L-Asparagine + H2O <=> L-Aspartate + Ammonia (R00485, EC 3.5.1.1). Catalysed by L-asparaginase: ansA (SAI3T3_1010700).
* L-Aspartate => N6-(1,2-Dicarboxyethyl)-AMP. GTP + IMP + L-Aspartate <=> GDP + Orthophosphate + N6-(1,2-Dicarboxyethyl)-AMP (R01135, EC 6.3.4.4). Catalysed by adenylosuccinate synthase: purA (SAI3T3_1000140).
* N6-(1,2-Dicarboxyethyl)-AMP => Fumarate. N6-(1,2-Dicarboxyethyl)-AMP <=> Fumarate + AMP (R01083, EC 4.3.2.2). Catalysed by adenylosuccinate lyase: purB (SAI3T3_1014470).
* L-Aspartate => N-Carbamoyl-L-aspartate. Carbamoyl phosphate + L-Aspartate <=> Orthophosphate + N-Carbamoyl-L-aspartate (R01397, EC 2.1.3.2). Catalysed by aspartate carbamoyltransferase catalytic subunit: pyrB (SAI3T3_1008540).
* L-Aspartate => N-(L-Arginino)succinate. ATP + L-Citrulline + L-Aspartate <=> AMP + Diphosphate + N-(L-Arginino)succinate (R01954, EC 6.3.4.5). Catalysed by argininosuccinate synthase: argG (SAI3T3_1006730).
* N-(L-Arginino)succinate => Fumarate. N-(L-Arginino)succinate <=> Fumarate + L-Arginine (R01086, EC 4.3.2.1). Catalysed by argininosuccinate lyase: argH (SAI3T3_1006720).
